A KEGG organism pathway
Organism: Campylobacter coli FB1 (Prokaryotes > Bacteria > Campylobacterota > Campylobacter)
Derived from the reference map by orthology, which does not show that the pathway is active here.

Reaction sequence 1
(1) D-Fructose 6-phosphate => D-Glucosamine 6-phosphate. L-Glutamine + D-Fructose 6-phosphate <=> L-Glutamate + D-Glucosamine 6-phosphate (R00768, EC 2.6.1.16). Catalysed by glutamine---fructose-6-phosphate transaminase (isomerizing): glmS (VC76_06850).
(2) D-Glucosamine 6-phosphate => alpha-D-Glucosamine 1-phosphate. alpha-D-Glucosamine 1-phosphate <=> D-Glucosamine 6-phosphate (R02060, EC 5.4.2.10). Catalysed by phosphoglucosamine mutase: glmM (VC76_01895).
(3) alpha-D-Glucosamine 1-phosphate => N-Acetyl-alpha-D-glucosamine 1-phosphate. Acetyl-CoA + alpha-D-Glucosamine 1-phosphate <=> CoA + N-Acetyl-alpha-D-glucosamine 1-phosphate (R05332, EC 2.3.1.157). Catalysed by bifunctional UDP-N-acetylglucosamine pyrophosphorylase / glucosamine-1-phosphate N-acetyltransferase: glmU (VC76_03975).
(4) N-Acetyl-alpha-D-glucosamine 1-phosphate => UDP-N-acetyl-alpha-D-glucosamine. UTP + N-Acetyl-alpha-D-glucosamine 1-phosphate <=> Diphosphate + UDP-N-acetyl-alpha-D-glucosamine (R00416, EC 2.7.7.23). Catalysed by bifunctional UDP-N-acetylglucosamine pyrophosphorylase / glucosamine-1-phosphate N-acetyltransferase: glmU.
(5) UDP-N-acetyl-alpha-D-glucosamine => UDP-N-acetyl-3-(1-carboxyvinyl)-D-glucosamine. Phosphoenolpyruvate + UDP-N-acetyl-alpha-D-glucosamine <=> UDP-N-acetyl-3-(1-carboxyvinyl)-D-glucosamine + Orthophosphate (R00660, EC 2.5.1.7). Catalysed by UDP-N-acetylglucosamine 1-carboxyvinyltransferase: murA (VC76_04470).
(6) UDP-N-acetyl-3-(1-carboxyvinyl)-D-glucosamine => UDP-N-acetylmuramate. UDP-N-acetylmuramate + NAD+ <=> UDP-N-acetyl-3-(1-carboxyvinyl)-D-glucosamine + NADH + H+ (R03191, EC 1.3.1.98). Catalysed by UDP-N-acetylmuramate dehydrogenase: murB (VC76_08330). Alternatively: UDP-N-acetylmuramate + NADP+ <=> UDP-N-acetyl-3-(1-carboxyvinyl)-D-glucosamine + NADPH + H+ (R03192, EC 1.3.1.98). Catalysed by UDP-N-acetylmuramate dehydrogenase: murB.

Reaction sequence 2
(1) UDP-N-acetyl-alpha-D-glucosamine => UDP-2-acetamido-2,6-dideoxy-beta-L-arabino-hexos-4-ulose. UDP-N-acetyl-alpha-D-glucosamine <=> UDP-2-acetamido-2,6-dideoxy-beta-L-arabino-hexos-4-ulose + H2O (R09697, EC 4.2.1.115). Catalysed by UDP-N-acetylglucosamine 4,6-dehydratase: pseB (VC76_06490).
(2) UDP-2-acetamido-2,6-dideoxy-beta-L-arabino-hexos-4-ulose => UDP-4-amino-4,6-dideoxy-N-acetyl-beta-L-altrosamine. UDP-4-amino-4,6-dideoxy-N-acetyl-beta-L-altrosamine + 2-Oxoglutarate <=> UDP-2-acetamido-2,6-dideoxy-beta-L-arabino-hexos-4-ulose + L-Glutamate (R09825, EC 2.6.1.92). Catalysed by UDP-4-amino-4,6-dideoxy-L-N-acetyl-beta-L-altrosamine transaminase: pseC (VC76_06495).
(3) UDP-4-amino-4,6-dideoxy-N-acetyl-beta-L-altrosamine => UDP-2,4-bis(acetamido)-2,4,6-trideoxy-beta-L-altropyranose. UDP-4-amino-4,6-dideoxy-N-acetyl-beta-L-altrosamine + Acetyl-CoA <=> UDP-2,4-bis(acetamido)-2,4,6-trideoxy-beta-L-altropyranose + CoA (R09842, EC 2.3.1.202). Catalysed by UDP-4-amino-4,6-dideoxy-N-acetyl-beta-L-altrosamine N-acetyltransferase: pseH (VC76_06605).
(4) UDP-2,4-bis(acetamido)-2,4,6-trideoxy-beta-L-altropyranose => 2,4-Bis(acetamido)-2,4,6-trideoxy-beta-L-altropyranose. UDP-2,4-bis(acetamido)-2,4,6-trideoxy-beta-L-altropyranose + H2O <=> 2,4-Bis(acetamido)-2,4,6-trideoxy-beta-L-altropyranose + UDP (R09834, EC 3.6.1.57). Catalysed by UDP-2,4-diacetamido-2,4,6-trideoxy-beta-L-altropyranose hydrolase: pseG (VC76_06600).
(5) 2,4-Bis(acetamido)-2,4,6-trideoxy-beta-L-altropyranose => Pseudaminic acid. 2,4-Bis(acetamido)-2,4,6-trideoxy-beta-L-altropyranose + Phosphoenolpyruvate + H2O <=> Pseudaminic acid + Orthophosphate (R09841, EC 2.5.1.97). Catalysed by pseudaminic acid synthase: pseI (VC76_06635).
(6) Pseudaminic acid => CMP-pseudaminic acid. Pseudaminic acid + CTP <=> CMP-pseudaminic acid + Diphosphate (R09843, EC 2.7.7.81). Catalysed by pseudaminic acid cytidylyltransferase: legF_1 (VC76_06595).

Reaction sequence 3
(1) Sedoheptulose 7-phosphate <=> D-glycero-beta-D-manno-Heptose 7-phosphate (R05645, EC 5.3.1.28). Catalysed by D-sedoheptulose 7-phosphate isomerase: gmhA1 (VC76_05660).
(2) D-glycero-beta-D-manno-Heptose 7-phosphate => D-glycero-beta-D-manno-Heptose 1,7-bisphosphate. ATP + D-glycero-beta-D-manno-Heptose 7-phosphate <=> ADP + D-glycero-beta-D-manno-Heptose 1,7-bisphosphate (R05646, EC 2.7.1.167). Catalysed by D-beta-D-heptose 7-phosphate kinase / D-beta-D-heptose 1-phosphate adenosyltransferase: hldE (VC76_05665).
(3) D-glycero-beta-D-manno-Heptose 1,7-bisphosphate => D-glycero-beta-D-manno-Heptose 1-phosphate. D-glycero-beta-D-manno-Heptose 1,7-bisphosphate + H2O <=> D-glycero-beta-D-manno-Heptose 1-phosphate + Orthophosphate (R05647, EC 3.1.3.82). Catalysed by D-glycero-D-manno-heptose 1,7-bisphosphate phosphatase: gmhB (VC76_05675).
(4) D-glycero-beta-D-manno-Heptose 1-phosphate => ADP-D-glycero-beta-D-manno-heptose. ATP + D-glycero-beta-D-manno-Heptose 1-phosphate <=> Diphosphate + ADP-D-glycero-beta-D-manno-heptose (R05644, EC 2.7.7.70). Catalysed by D-beta-D-heptose 7-phosphate kinase / D-beta-D-heptose 1-phosphate adenosyltransferase: hldE.
(5) ADP-D-glycero-beta-D-manno-heptose <=> ADP-L-glycero-beta-D-manno-heptose (R05176, EC 5.1.3.20). Catalysed by ADP-L-glycero-D-manno-heptose 6-epimerase: hldD (VC76_05670).

Reaction sequence 4
(1) D-Ribulose 5-phosphate => D-Arabinose 5-phosphate. D-Arabinose 5-phosphate <=> D-Ribulose 5-phosphate (R01530, EC 5.3.1.13). Catalysed by arabinose-5-phosphate isomerase: kdsD (VC76_07125).
(2) D-Arabinose 5-phosphate => 3-Deoxy-D-manno-octulosonate 8-phosphate. 3-Deoxy-D-manno-octulosonate 8-phosphate + Orthophosphate <=> Phosphoenolpyruvate + D-Arabinose 5-phosphate + H2O (R03254, EC 2.5.1.55). Catalysed by 2-dehydro-3-deoxyphosphooctonate aldolase (KDO 8-P synthase): kdsA (VC76_02015).
(3) 3-Deoxy-D-manno-octulosonate 8-phosphate => 3-Deoxy-D-manno-octulosonate. 3-Deoxy-D-manno-octulosonate 8-phosphate + H2O <=> 3-Deoxy-D-manno-octulosonate + Orthophosphate (R03350, EC 3.1.3.45). Catalysed by 3-deoxy-D-manno-octulosonate 8-phosphate phosphatase (KDO 8-P phosphatase): kdsC (VC76_03250).
(4) 3-Deoxy-D-manno-octulosonate => CMP-3-deoxy-D-manno-octulosonate. CTP + 3-Deoxy-D-manno-octulosonate <=> Diphosphate + CMP-3-deoxy-D-manno-octulosonate (R03351, EC 2.7.7.38). Catalysed by 3-deoxy-manno-octulosonate cytidylyltransferase (CMP-KDO synthetase): kdsB (VC76_03950).

Reaction sequence 5
(1) GDP-mannose => GDP-4-dehydro-6-deoxy-D-mannose. GDP-mannose <=> GDP-4-dehydro-6-deoxy-D-mannose + H2O (R00888, EC 4.2.1.47). Catalysed by GDPmannose 4,6-dehydratase: gmd (VC76_05635).
(2) GDP-4-dehydro-6-deoxy-D-mannose => GDP-4-dehydro-3,6-dideoxy-alpha-D-mannose. GDP-4-dehydro-6-deoxy-D-mannose + L-Glutamate <=> GDP-4-dehydro-3,6-dideoxy-alpha-D-mannose + 2-Oxoglutarate + Ammonia (R11409, EC 4.2.1.168). Catalysed by GDP-4-dehydro-6-deoxy-alpha-D-mannose 3-dehydratase: arnB (VC76_05625).
(3) GDP-4-dehydro-3,6-dideoxy-alpha-D-mannose => GDP-beta-L-colitose. GDP-beta-L-colitose + NAD+ <=> GDP-4-dehydro-3,6-dideoxy-alpha-D-mannose + NADH + H+ (R10420, EC 1.1.1.356). Catalysed by GDP-L-colitose synthase: fcl (VC76_05630). Alternatively: GDP-beta-L-colitose + NADP+ <=> GDP-4-dehydro-3,6-dideoxy-alpha-D-mannose + NADPH + H+ (R10421, EC 1.1.1.356). Catalysed by GDP-L-colitose synthase: fcl.

Reaction sequence 6
(1) UDP-N-acetyl-alpha-D-glucosamine => UDP-2-acetamido-4-dehydro-2,6-dideoxyglucose. UDP-N-acetyl-alpha-D-glucosamine <=> UDP-2-acetamido-4-dehydro-2,6-dideoxyglucose + H2O (R10266, EC 4.2.1.135). Catalysed by UDP-N-acetylglucosamine 4,6-dehydratase: pglF (VC76_05500).
(2) UDP-2-acetamido-4-dehydro-2,6-dideoxyglucose => UDP-2-acetamido-4-amino-2,4,6-trideoxy-alpha-D-glucose. UDP-2-acetamido-4-amino-2,4,6-trideoxy-alpha-D-glucose + 2-Oxoglutarate <=> UDP-2-acetamido-4-dehydro-2,6-dideoxyglucose + L-Glutamate (R04529, EC 2.6.1.34). Catalysed by UDP-N-acetylbacillosamine transaminase: pglE (VC76_05505).
(3) UDP-2-acetamido-4-amino-2,4,6-trideoxy-alpha-D-glucose => UDP-N,N'-diacetylbacillosamine. UDP-2-acetamido-4-amino-2,4,6-trideoxy-alpha-D-glucose + Acetyl-CoA <=> UDP-N,N'-diacetylbacillosamine + CoA (R10099, EC 2.3.1.203). Catalysed by UDP-N-acetylbacillosamine N-acetyltransferase: pglD (VC76_05510).

Reaction sequence 7
(1) UDP-N,N'-diacetylbacillosamine => 2,4-Diacetamido-2,4,6-trideoxy-D-mannopyranose. UDP-N,N'-diacetylbacillosamine + H2O <=> UDP + 2,4-Diacetamido-2,4,6-trideoxy-D-mannopyranose (R10187, EC 3.2.1.184). Catalysed by GDP/UDP-N,N'-diacetylbacillosamine 2-epimerase (hydrolysing): legG (VC76_06665).
(2) 2,4-Diacetamido-2,4,6-trideoxy-D-mannopyranose => N,N'-Diacetyllegionaminate. 2,4-Diacetamido-2,4,6-trideoxy-D-mannopyranose + Phosphoenolpyruvate + H2O <=> N,N'-Diacetyllegionaminate + Orthophosphate (R10304, EC 2.5.1.101). Catalysed by N,N'-diacetyllegionaminate synthase: legI (VC76_06660).
(3) N,N'-Diacetyllegionaminate => CMP-N,N'-diacetyllegionaminate. CTP + N,N'-Diacetyllegionaminate <=> CMP-N,N'-diacetyllegionaminate + Diphosphate (R10182, EC 2.7.7.82). Catalysed by CMP-N,N'-diacetyllegionaminic acid synthase: legF_2 (VC76_06680).

Reaction sequence 8 (genes listed for only part of it)
(1) D-Glucose 1-phosphate => CDP-glucose. CTP + D-Glucose 1-phosphate <=> Diphosphate + CDP-glucose (R00956, EC 2.7.7.33). Catalysed by glucose-1-phosphate cytidylyltransferase: rfbF (VC76_05610).
(2) CDP-glucose => CDP-4-dehydro-6-deoxy-D-glucose. CDP-glucose <=> CDP-4-dehydro-6-deoxy-D-glucose + H2O (R02426, EC 4.2.1.45). Catalysed by CDP-glucose 4,6-dehydratase: rfbG (VC76_05605).
(3) CDP-4-dehydro-6-deoxy-D-glucose => CDP-4-dehydro-3,6-dideoxy-D-glucose. CDP-4-dehydro-3,6-dideoxy-D-glucose + NAD+ + H2O <=> CDP-4-dehydro-6-deoxy-D-glucose + NADH + H+ (R03391, EC 1.17.1.1). Catalysed by CDP-4-dehydro-6-deoxyglucose reductase, E1: vioA (VC76_05590). Alternatively: CDP-4-dehydro-3,6-dideoxy-D-glucose + NADP+ + H2O <=> CDP-4-dehydro-6-deoxy-D-glucose + NADPH + H+ (R03392, EC 1.17.1.1). Catalysed by CDP-4-dehydro-6-deoxyglucose reductase, E1: vioA.
(4) CDP-4-dehydro-3,6-dideoxy-D-glucose => CDP-abequose. Reaction R08711. No gene is listed for this step.

Reaction sequence 9 (genes listed for only part of it)
(1) D-Fructose 6-phosphate <=> D-Mannose 6-phosphate. Reaction R00772. No gene is listed for this step.
(2) D-Mannose 6-phosphate <=> D-Mannose 1-phosphate (R01818, EC 5.4.2.8). Catalysed by phosphomannomutase / phosphoglucomutase: algC (VC76_07035).
(3) D-Mannose 1-phosphate => GDP-mannose. GTP + D-Mannose 1-phosphate <=> Diphosphate + GDP-mannose (R00885, EC 2.7.7.13). Catalysed by mannose-1-phosphate guanylyltransferase: algA (VC76_05640).
(4) GDP-mannose => GDP-4-dehydro-6-deoxy-D-mannose. Reaction R00888 (gmd), as in step 1 of reaction sequence 5.
(5) GDP-4-dehydro-6-deoxy-D-mannose => GDP-4-amino-4,6-dideoxy-alpha-D-mannose. Reaction R10460. No gene is listed for this step.

Reaction sequence 10 (genes listed for only part of it)
(1) alpha-D-Glucose => alpha-D-Glucose 6-phosphate. Reaction R01786 or R02189. No gene is listed for this step.
(2) alpha-D-Glucose 6-phosphate => D-Glucose 1-phosphate. D-Glucose 1-phosphate <=> alpha-D-Glucose 6-phosphate (R00959, EC 5.4.2.2). Catalysed by phosphomannomutase / phosphoglucomutase: algC.
(3) D-Glucose 1-phosphate => UDP-glucose. UTP + D-Glucose 1-phosphate <=> Diphosphate + UDP-glucose (R00289, EC 2.7.7.9). Catalysed by UTP--glucose-1-phosphate uridylyltransferase: gtaB (VC76_07580).

Reaction sequence 11 (genes listed for only part of it)
(1) Sedoheptulose 7-phosphate <=> D-glycero-alpha-D-manno-Heptose 7-phosphate (R09769, EC 5.3.1.28). Catalysed by D-sedoheptulose 7-phosphate isomerase: gmhA1.
(2) D-glycero-alpha-D-manno-Heptose 7-phosphate => D-glycero-alpha-D-manno-Heptose 1,7-bisphosphate. Reaction R09770. No gene is listed for this step.
(3) D-glycero-alpha-D-manno-Heptose 1,7-bisphosphate => D-glycero-alpha-D-manno-Heptose 1-phosphate. D-glycero-alpha-D-manno-Heptose 1,7-bisphosphate + H2O <=> D-glycero-alpha-D-manno-Heptose 1-phosphate + Orthophosphate (R09771, EC 3.1.3.83). Catalysed by D-glycero-D-manno-heptose 1,7-bisphosphate phosphatase: gmhB.
(4) D-glycero-alpha-D-manno-Heptose 1-phosphate => GDP-D-glycero-alpha-D-manno-heptose. Reaction R09772. No gene is listed for this step.

Further reactions
  UDP-2-acetamido-2-deoxy-alpha-D-ribo-hex-3-uluronate => UDP-2-acetamido-3-amino-2,3-dideoxy-alpha-D-glucuronate. UDP-2-acetamido-2-deoxy-alpha-D-ribo-hex-3-uluronate + L-Glutamate <=> UDP-2-acetamido-3-amino-2,3-dideoxy-alpha-D-glucuronate + 2-Oxoglutarate (R10141, EC 2.6.1.98). Catalysed by UDP-2-acetamido-2-deoxy-ribo-hexuluronate aminotransferase: wbpE (VC76_02655).
  UDP-glucose <=> UDP-alpha-D-galactose (R00291, EC 5.1.3.2). Catalysed by UDP-glucose 4-epimerase: galE (VC76_05550).
  alpha-D-Glucose 6-phosphate <=> D-Fructose 6-phosphate (R13199, EC 5.3.1.9). Catalysed by glucose-6-phosphate isomerase: pgi (VC76_07575).

Name of this pathway: Biosynthesis of nucleotide sugars - Campylobacter coli FB1
KEGG pathway ccof01250
Class: Pathway map

Modules complete in this genome
  CMP-KDO biosynthesis, ribulose-5P => CMP-KDO (M00063)
  ADP-LDmanHep biosynthesis, sedoheptulose-7P => ADP-LDmanHep (M00064)
  UDP-GlcNAc biosynthesis, prokaryotes, Fru-6P => UDP-GlcNAc (M00909)
  UDP-MurNAc biosynthesis, Fru-6P => UDP-MurNAc (M00995)
  GDP-L-Col biosynthesis, GDP-Man => GDP-L-Col (M01017)
  CMP-Pse5Ac7Ac biosynthesis, UDP-GlcNAc => CMP-Pse5Ac7Ac (M01007)
  UDP-BacNAc4NAc biosynthesis, UDP-GlcNAc => UDP-BacNAc4NAc (M01010)
  CMP-Leg5Ac7Ac biosynthesis, UDP-BacNAc4NAc => CMP-Leg5Ac7Ac (M01011)
